One subsystem of v1 (niazchebuet/mazie_CH), a genome-scale metabolic model of Zea mays: 81 reactions and 64 genes.
The model file names no subsystems; reactions are grouped by the subsystem or pathway that their identifiers have in BiGG, VMH, KEGG or MetaCyc, so a group may be only a fragment of its pathway.

1. Fe(II) oxygen oxidoreductase|Fe2+ oxygen oxidoreductase
   4 H+ + Oxygen + 4 Fe+2 <-> 2 H2O + 4 Fe+3  ( Bundle sheath plastid)
   Genes: LOC542553

2. Hemoglobin oxygen oxidoreductase (alpha-methylene-oxydizing, hydroxylating)
   3 Oxygen + FADH2 + Hemoglobin <-> 3 H2O + Carbon-Monoxide + Fe+3 + FAD + Biliverdin + Globin  ( Bundle sheath plastid)
   Genes: LOC103638679 or LOC100193737 or LOC103638679 or LOC100192807 or LOC100193737 or LOC100192807

3. Bilirubin NADP+ oxidoreductase
   H+ + NADPH + Biliverdin -> NADP + Bilirubin  ( Bundle sheath plastid)

4. (3Z)-phytochromobilin ferredoxin oxidoreductase
   2 Oxidized Ferredoxin + (3Z)-Phytochromobilin <-> 2 Reduced Ferredoxin + Biliverdin  ( Bundle sheath plastid)
   Genes: LOC542164

5. protoheme ferro-lyase (protoporphyrin-forming)
   Fe+2 + Protoporphyrin -> 2 H+ + Heme  ( Mesophyll plastid)
   Genes: LOC100216845

6. protoheme IX farnesyltransferase
   H2O + Heme + Farnesyl-Pp <-> Diphosphate + Heme O  ( Mesophyll plastid)
   Genes: LOC100274057

7. S-adenosyl-L-methionine uroporphyrin-III C-methyltransferase
   2 S-Adenosyl-L-Methionine + Uroporphyrinogen Iii -> 2 Adenosyl-Homo-Cys + Dihydrosirohydrochlorin  ( Bundle sheath mitochondria)
   Genes: LOC542745

8. S-adenosyl-L-methionine uroporphyrin-III C-methyltransferase
   2 S-Adenosyl-L-Methionine + Uroporphyrinogen Iii -> 2 Adenosyl-Homo-Cys + Dihydrosirohydrochlorin  ( Bundle Sheath Peroxisome)
   Genes: LOC542745

9. S-adenosyl-L-methionine uroporphyrin-III C-methyltransferase
   2 S-Adenosyl-L-Methionine + Uroporphyrinogen Iii -> 2 Adenosyl-Homo-Cys + Dihydrosirohydrochlorin  ( Mesophyll mitochondria)
   Genes: LOC542745

10. (3Z)-phytochromobilin ferredoxin oxidoreductase
   2 Oxidized Ferredoxin + (3Z)-Phytochromobilin <-> 2 Reduced Ferredoxin + Biliverdin  ( Mesophyll plastid)
   Genes: LOC542164

11. Bilirubin NADP+ oxidoreductase
   H+ + NADPH + Biliverdin -> NADP + Bilirubin  ( Mesophyll plastid)

12. Hemoglobin oxygen oxidoreductase (alpha-methylene-oxydizing, hydroxylating)
   3 Oxygen + FADH2 + Hemoglobin <-> 3 H2O + Carbon-Monoxide + Biliverdin + FAD + Fe+3 + Globin  ( Mesophyll plastid)
   Genes: LOC103638679 or LOC100193737 or LOC103638679 or LOC100192807 or LOC100193737 or LOC100192807

13. Magnesium-protoporphyrin IX chelatase
   H2O + ATP + Magnesium Cation + Protoporphyrin -> 2 H+ + ADP + Orthophosphate + Magnesium Protoporphyrin  ( Bundle sheath mitochondria)
   Genes: LOC100382191

14. Magnesium-protoporphyrin IX chelatase
   H2O + ATP + Magnesium Cation + Protoporphyrin -> 2 H+ + ADP + Orthophosphate + Magnesium Protoporphyrin  ( Mesophyll mitochondria)
   Genes: LOC100382191

15. Nicotinate-nucleotide dimethylbenzimidazole phospho-D-ribosyltransferase
   Nicotinate D-Ribonucleotide + Dimethylbenzimidazole <-> H+ + Niacine + Alpha-Ribazole-5-P  ( Bundle sheath cytosol)
   Genes: LOC103627408

16. Nicotinate-nucleotide dimethylbenzimidazole phospho-D-ribosyltransferase
   Nicotinate D-Ribonucleotide + Dimethylbenzimidazole <-> H+ + Niacine + Alpha-Ribazole-5-P  ( Bundle sheath plastid)
   Genes: LOC103627408

17. Nicotinate-nucleotide dimethylbenzimidazole phospho-D-ribosyltransferase
   Nicotinate D-Ribonucleotide + Dimethylbenzimidazole <-> H+ + Niacine + Alpha-Ribazole-5-P  ( Mesophyll cytosol)
   Genes: LOC103627408

18. Nicotinate-nucleotide dimethylbenzimidazole phospho-D-ribosyltransferase
   Nicotinate D-Ribonucleotide + Dimethylbenzimidazole <-> H+ + Niacine + Alpha-Ribazole-5-P  ( Mesophyll plastid)
   Genes: LOC103627408

19. Uroporphyrinogen I carboxy-lyase
   Uroporphyrinogen I -> 4 CO2 + Coproporphyrinogen I  ( Bundle sheath plastid)
   Genes: LOC100192850 or GRMZM2G025031 or GRMZM2G377609 or GRMZM2G046468 or LOC103649218 or LOC542606

20. Uroporphyrinogen I carboxy-lyase
   Uroporphyrinogen I -> 4 CO2 + Coproporphyrinogen I  ( Mesophyll plastid)
   Genes: LOC100192850 or GRMZM2G025031 or GRMZM2G377609 or GRMZM2G046468 or LOC103649218 or LOC542606

21. chlorophyllide-a NADP+ oxidoreductase
   H+ + NADPH + Divinyl Chlorophyllide A <-> NADP + Chlorophyllide  ( Bundle sheath plastid)
   Genes: LOC100281890

22. chlorophyllide-a phytyl-diphosphate phytyltransferase
   Chlorophyllide + Phytyl Diphosphate <-> Diphosphate + Chlorophyll A  ( Bundle sheath plastid)
   Genes: LOC100274372

23. rxn04164
   Divinylchlorophyll A <-> Chlorophyll A  ( Bundle sheath plastid)

24. chlorophyllide-a,NADPH oxygen 7(1)-oxidoreductase (hydroxylating)
   H+ + NADPH + Oxygen + Chlorophyllide -> H2O + NADP + 7(1)-Hydroxychlorophyllide A  ( Bundle sheath plastid)
   Genes: LOC100274228 or LOC100284976

25. 7(1)-hydroxychlorophyllide-a,NADPH oxygen 7(1)-oxidoreductase
   H+ + NADPH + Oxygen + 7(1)-Hydroxychlorophyllide A -> 2 H2O + NADP + Chlorophyllide B  ( Bundle sheath plastid)
   Genes: LOC100274228 or LOC100284976

26. chlorophyllide-b phytyl-diphosphate phytyltransferase
   Phytyl Diphosphate + Chlorophyllide B -> Diphosphate + Chlorophyll B  ( Bundle sheath plastid)

27. 7(1)-hydroxychlorophyll-a NAD+ oxidoreductase
   H+ + NADH + Chlorophyll B -> NAD + 7(1)-Hydroxychlorophyll A  ( Bundle sheath plastid)
   Genes: LOC100280491 or LOC100281115

28. chlorophyllide-a NADP+ oxidoreductase
   H+ + NADPH + Divinyl Chlorophyllide A <-> NADP + Chlorophyllide  ( Mesophyll plastid)
   Genes: LOC100281890

29. chlorophyllide-a phytyl-diphosphate phytyltransferase
   Chlorophyllide + Phytyl Diphosphate <-> Diphosphate + Chlorophyll A  ( Mesophyll plastid)
   Genes: LOC100274372

30. chlorophyll chlorophyllidohydrolase
   H2O + Chlorophyll A -> Chlorophyllide + Phytol  ( Mesophyll plastid)
   Genes: LOC103632406 or LOC100191887

31. chlorophyllide-a,NADPH oxygen 7(1)-oxidoreductase (hydroxylating)
   H+ + NADPH + Oxygen + Chlorophyllide -> H2O + NADP + 7(1)-Hydroxychlorophyllide A  ( Mesophyll plastid)
   Genes: LOC100274228 or LOC100284976

32. 7(1)-hydroxychlorophyllide-a,NADPH oxygen 7(1)-oxidoreductase
   H+ + NADPH + Oxygen + 7(1)-Hydroxychlorophyllide A -> 2 H2O + NADP + Chlorophyllide B  ( Mesophyll plastid)
   Genes: LOC100274228 or LOC100284976

33. chlorophyllide-b phytyl-diphosphate phytyltransferase
   Phytyl Diphosphate + Chlorophyllide B -> Diphosphate + Chlorophyll B  ( Mesophyll plastid)

34. 7(1)-hydroxychlorophyll-a NAD+ oxidoreductase
   NADH + H+ + Chlorophyll B -> NAD + 7(1)-Hydroxychlorophyll A  ( Mesophyll plastid)
   Genes: LOC100280491 or LOC100281115

35. chlorophyllide magnesium-lyase (pheophorbide-forming)
   2 H+ + Chlorophyllide -> Magnesium Cation + Pheophorbide A  ( Mesophyll plastid)

36. Magnesium-protoporphyrin IX chelatase
   H2O + ATP + Protoporphyrin + Magnesium Cation -> 2 H+ + Orthophosphate + ADP + Magnesium Protoporphyrin  ( Mesophyll plastid)
   Genes: LOC100382191

37. S-adenosyl-L-methionine magnesium-protoporphyrin-IX O-methyltransferase
   S-Adenosyl-L-Methionine + Magnesium Protoporphyrin -> Adenosyl-Homo-Cys + Magnesium Protoporphyrin Monomethyl Ester  ( Mesophyll plastid)
   Genes: LOC100273426

38. pheophorbide-a,NADPH oxygen oxidoreductase (biladiene-forming)
   H+ + NADPH + Oxygen + Pheophorbide A -> NADP + Red Chlorophyll Catabolite  ( Mesophyll plastid)
   Genes: LOC100281213 or LOC103631716

39. primary fluorescent chlorophyll catabolite NADP+ oxidoreductase
   H+ + NADPH + Red Chlorophyll Catabolite -> NADP + Primary Fluorescent Chlorophyll Catabolite  ( Mesophyll plastid)
   Genes: LOC100272914

40. pheophorbide-a hydrolase (decarboxylating)
   H2O + Pheophorbide A -> CO2 + Methanol + Pyropheophorbide A  ( Mesophyll plastid)

41. rxn04164
   Divinylchlorophyll A <-> Chlorophyll A  ( Mesophyll plastid)

42. chlorophyllide-a NADP+ 7,8-oxidoreductase
   NADP + Divinyl Chlorophyllide A <-> H+ + NADPH + Divinyl-Protochlorophyllide-A  ( Mesophyll plastid)
   Genes: LOC100381341 or pcr1 or LOC100381341 or LOC103631716 or LOC100381341 or LOC100283531 or pcr1 or LOC103631716 or pcr1 or LOC100283531 or LOC103631716 or LOC100283531

43. chlorophyllide-a NADP+ oxidoreductase
   H+ + NADPH + Divinyl-Protochlorophyllide-A -> NADP + Mono-Vinyl-Protochlorophyllide-A  ( Mesophyll plastid)
   Genes: LOC100281890

44. coproporphyrinogen-III S-adenosyl-L-methionine oxidoreductase(decarboxylating)
   2 S-Adenosyl-L-Methionine + Coproporphyrinogen Iii -> 2 L-Methionine + 2 5'-Deoxyadenosine + 2 CO2 + Protoporphyrinogen  ( Bundle sheath mitochondria)
   Genes: LOC100285830

45. coproporphyrinogen-III S-adenosyl-L-methionine oxidoreductase(decarboxylating)
   2 S-Adenosyl-L-Methionine + Coproporphyrinogen Iii -> 2 CO2 + 2 5'-Deoxyadenosine + 2 L-Methionine + Protoporphyrinogen  ( Bundle Sheath Peroxisome)
   Genes: LOC100285830

46. coproporphyrinogen-III S-adenosyl-L-methionine oxidoreductase(decarboxylating)
   2 S-Adenosyl-L-Methionine + Coproporphyrinogen Iii -> 2 L-Methionine + 2 5'-Deoxyadenosine + 2 CO2 + Protoporphyrinogen  ( Mesophyll mitochondria)
   Genes: LOC100285830

47. 5-aminolevulinate hydro-lyase (adding 5-aminolevulinate and cyclizing  porphobilinogen-forming)
   2 5-Amino-Levulinate -> 2 H2O + Porphobilinogen  ( Bundle sheath plastid)
   Genes: GRMZM2G397247

48. porphobilinogen (4-[2-carboxyethyl]-3-[carboxymethyl]pyrrol-2-yl)methyltransferase (hydrolysing)|porphobilinogen ammonia-lyase (polymerizing)
   H2O + 4 Porphobilinogen -> 4 Ammonia + Hydroxymethylbilane  ( Bundle sheath plastid)
   Genes: LOC100191140 or LOC100275554 or LOC100286332 or LOC100275554 or LOC103633384 or LOC100275554 or LOC100280106 or LOC100275554 or cf1 or LOC100275554 or ahh1 or LOC100275554 or LOC100382854 or LOC100275554 or LOC100285456 or LOC100275554 or LOC100284619 or LOC100275554 or LOC103648899 or LOC100275554 or LOC103648195 or LOC100275554 or LOC103648197 or LOC100275554 or LOC103644552 or LOC100286332 or LOC103633384 or LOC100286332 or LOC100280106 or LOC100286332 or cf1 or LOC100286332 or ahh1 or LOC100286332 or LOC100382854 or LOC100286332 or LOC100285456 or LOC100286332 or LOC100284619 or LOC100286332 or LOC103648899 or LOC100286332 or LOC103648195 or LOC100286332 or LOC103648197 or LOC100286332 or LOC103644552 or LOC103633384 or LOC100280106 or LOC103633384 or cf1 or LOC103633384 or ahh1 or LOC103633384 or LOC100382854 or LOC103633384 or LOC100285456 or LOC103633384 or LOC100284619 or LOC103633384 or LOC103648899 or LOC103633384 or LOC103648195 or LOC103633384 or LOC103648197 or LOC103633384 or LOC103644552 or LOC100280106 or cf1 or LOC100280106 or ahh1 or LOC100280106 or LOC100382854 or LOC100280106 or LOC100285456 or LOC100280106 or LOC100284619 or LOC100280106 or LOC103648899 or LOC100280106 or LOC103648195 or LOC100280106 or LOC103648197 or LOC100280106 or LOC103644552 or cf1 or ahh1 or cf1 or LOC100382854 or cf1 or LOC100285456 or cf1 or LOC100284619 or cf1 or LOC103648899 or cf1 or LOC103648195 or cf1 or LOC103648197 or cf1 or LOC103644552 or ahh1 or LOC100382854 or ahh1 or LOC100285456 or ahh1 or LOC100284619 or ahh1 or LOC103648899 or ahh1 or LOC103648195 or ahh1 or LOC103648197 or ahh1 or LOC103644552 or LOC100382854 or LOC100285456 or LOC100382854 or LOC100284619 or LOC100382854 or LOC103648899 or LOC100382854 or LOC103648195 or LOC100382854 or LOC103648197 or LOC100382854 or LOC103644552 or LOC100285456 or LOC100284619 or LOC100285456 or LOC103648899 or LOC100285456 or LOC103648195 or LOC100285456 or LOC103648197 or LOC100285456 or LOC103644552 or LOC100284619 or LOC103648899 or LOC100284619 or LOC103648195 or LOC100284619 or LOC103648197 or LOC100284619 or LOC103644552 or LOC103648899 or LOC103648195 or LOC103648899 or LOC103648197 or LOC103648899 or LOC103644552 or LOC103648195 or LOC103648197 or LOC103648195 or LOC103644552 or LOC103648197 or LOC103644552

49. Hydroxymethylbilane hydro-lyase(cyclizing)
   Hydroxymethylbilane -> H2O + Uroporphyrinogen Iii  ( Bundle sheath plastid)
   Genes: LOC100278507 or LOC100192907 or LOC100278507 or AC209626.2_FGP013 or LOC100192907 or AC209626.2_FGP013

50. S-adenosyl-L-methionine uroporphyrin-III C-methyltransferase
   2 S-Adenosyl-L-Methionine + Uroporphyrinogen Iii -> 2 Adenosyl-Homo-Cys + Dihydrosirohydrochlorin  ( Bundle sheath plastid)
   Genes: LOC542745

51. S-Adenosyl-L-methionine uroporphyrin-III C-methyltransferase
   NAD + Dihydrosirohydrochlorin -> H+ + NADH + Sirohydrochlorin  ( Bundle sheath plastid)

52. S-Adenosyl-L-methionine uroporphyrin-III C-methyltransferase
   Fe+2 + Sirohydrochlorin -> 2 H+ + Siroheme  ( Bundle sheath plastid)

53. Uroporphyrinogen-III carboxy-lyase
   Uroporphyrinogen Iii -> 4 CO2 + Coproporphyrinogen Iii  ( Bundle sheath plastid)
   Genes: GRMZM2G377609

54. Coproporphyrinogen oxygen oxidoreductase(decarboxylating)
   Oxygen + Coproporphyrinogen Iii -> 2 H2O + 2 CO2 + Protoporphyrinogen  ( Bundle sheath plastid)
   Genes: LOC110599587

55. protoporphyrinogen-IX oxygen oxidoreductase
   3 Oxygen + Protoporphyrinogen -> 3 Hydrogen Peroxide + Protoporphyrin  ( Bundle sheath plastid)
   Genes: LOC542554 or LOC541866

56. protoheme ferro-lyase (protoporphyrin-forming)
   Fe+2 + Protoporphyrin -> 2 H+ + Heme  ( Bundle sheath plastid)
   Genes: LOC100216845

57. protoheme IX farnesyltransferase
   H2O + Heme + Farnesyl-Pp <-> Diphosphate + Heme O  ( Bundle sheath plastid)
   Genes: LOC100274057

58. Magnesium-protoporphyrin IX chelatase
   H2O + ATP + Protoporphyrin + Magnesium Cation -> 2 H+ + Orthophosphate + ADP + Magnesium Protoporphyrin  ( Bundle sheath plastid)
   Genes: LOC100382191

59. S-adenosyl-L-methionine magnesium-protoporphyrin-IX O-methyltransferase
   S-Adenosyl-L-Methionine + Magnesium Protoporphyrin -> Adenosyl-Homo-Cys + Magnesium Protoporphyrin Monomethyl Ester  ( Bundle sheath plastid)
   Genes: LOC100273426

60. magnesium-protoporphyrin-IX 13-monomethyl ester,NADPH oxygen oxidoreductase (hydroxylating)
   H+ + NADPH + Oxygen + Magnesium Protoporphyrin Monomethyl Ester -> H2O + NADP + 13-Hydroxy-Magnesium-Protoporp  ( Bundle sheath plastid)
   Genes: LOC103650025

61. magnesium-protoporphyrin-IX 13-monomethyl ester,NADPH:oxygen
   H+ + NADPH + Oxygen + 13-Hydroxy-Magnesium-Protoporp -> 2 H2O + NADP + 13(1)-Oxo-Magnesium-Protoporphyrin Ix 13-Monomethyl Ester  ( Bundle sheath plastid)
   Genes: LOC103650025

62. magnesium-protoporphyrin-IX 13-monomethyl ester,NADPH:oxygen
   H+ + NADPH + Oxygen + 13(1)-Oxo-Magnesium-Protoporphyrin Ix 13-Monomethyl Ester -> 2 H2O + NADP + Divinyl-Protochlorophyllide-A  ( Bundle sheath plastid)
   Genes: LOC103650025

63. rxn11667
   Acceptor + 13(1)-Oxo-Magnesium-Protoporphyrin Ix 13-Monomethyl Ester <-> Donor-H2 + Divinyl-Protochlorophyllide-A  ( Bundle sheath plastid)

64. chlorophyllide-a NADP+ oxidoreductase
   H+ + NADPH + Divinyl-Protochlorophyllide-A -> NADP + Mono-Vinyl-Protochlorophyllide-A  ( Bundle sheath plastid)
   Genes: LOC100281890

65. Chlorophyllide-a NADP+ 7,8-oxidoreductase
   H+ + NADPH + Mono-Vinyl-Protochlorophyllide-A -> NADP + Chlorophyllide  ( Bundle sheath plastid)
   Genes: LOC100381341 or pcr1 or LOC100381341 or LOC103631716 or LOC100381341 or LOC100283531 or pcr1 or LOC103631716 or pcr1 or LOC100283531 or LOC103631716 or LOC100283531

66. coproporphyrinogen-III S-adenosyl-L-methionine oxidoreductase(decarboxylating)
   2 S-Adenosyl-L-Methionine + Coproporphyrinogen Iii -> 2 CO2 + 2 L-Methionine + 2 5'-Deoxyadenosine + Protoporphyrinogen  ( Bundle sheath plastid)
   Genes: LOC100285830

67. 5-aminolevulinate hydro-lyase (adding 5-aminolevulinate and cyclizing  porphobilinogen-forming)
   2 5-Amino-Levulinate -> 2 H2O + Porphobilinogen  ( Mesophyll plastid)
   Genes: GRMZM2G397247

68. porphobilinogen (4-[2-carboxyethyl]-3-[carboxymethyl]pyrrol-2-yl)methyltransferase (hydrolysing)|porphobilinogen ammonia-lyase (polymerizing)
   H2O + 4 Porphobilinogen -> 4 Ammonia + Hydroxymethylbilane  ( Mesophyll plastid)
   Genes: LOC100191140 or LOC100275554 or LOC100286332 or LOC100275554 or LOC103633384 or LOC100275554 or LOC100280106 or LOC100275554 or cf1 or LOC100275554 or ahh1 or LOC100275554 or LOC100382854 or LOC100275554 or LOC100285456 or LOC100275554 or LOC100284619 or LOC100275554 or LOC103648899 or LOC100275554 or LOC103648195 or LOC100275554 or LOC103648197 or LOC100275554 or LOC103644552 or LOC100286332 or LOC103633384 or LOC100286332 or LOC100280106 or LOC100286332 or cf1 or LOC100286332 or ahh1 or LOC100286332 or LOC100382854 or LOC100286332 or LOC100285456 or LOC100286332 or LOC100284619 or LOC100286332 or LOC103648899 or LOC100286332 or LOC103648195 or LOC100286332 or LOC103648197 or LOC100286332 or LOC103644552 or LOC103633384 or LOC100280106 or LOC103633384 or cf1 or LOC103633384 or ahh1 or LOC103633384 or LOC100382854 or LOC103633384 or LOC100285456 or LOC103633384 or LOC100284619 or LOC103633384 or LOC103648899 or LOC103633384 or LOC103648195 or LOC103633384 or LOC103648197 or LOC103633384 or LOC103644552 or LOC100280106 or cf1 or LOC100280106 or ahh1 or LOC100280106 or LOC100382854 or LOC100280106 or LOC100285456 or LOC100280106 or LOC100284619 or LOC100280106 or LOC103648899 or LOC100280106 or LOC103648195 or LOC100280106 or LOC103648197 or LOC100280106 or LOC103644552 or cf1 or ahh1 or cf1 or LOC100382854 or cf1 or LOC100285456 or cf1 or LOC100284619 or cf1 or LOC103648899 or cf1 or LOC103648195 or cf1 or LOC103648197 or cf1 or LOC103644552 or ahh1 or LOC100382854 or ahh1 or LOC100285456 or ahh1 or LOC100284619 or ahh1 or LOC103648899 or ahh1 or LOC103648195 or ahh1 or LOC103648197 or ahh1 or LOC103644552 or LOC100382854 or LOC100285456 or LOC100382854 or LOC100284619 or LOC100382854 or LOC103648899 or LOC100382854 or LOC103648195 or LOC100382854 or LOC103648197 or LOC100382854 or LOC103644552 or LOC100285456 or LOC100284619 or LOC100285456 or LOC103648899 or LOC100285456 or LOC103648195 or LOC100285456 or LOC103648197 or LOC100285456 or LOC103644552 or LOC100284619 or LOC103648899 or LOC100284619 or LOC103648195 or LOC100284619 or LOC103648197 or LOC100284619 or LOC103644552 or LOC103648899 or LOC103648195 or LOC103648899 or LOC103648197 or LOC103648899 or LOC103644552 or LOC103648195 or LOC103648197 or LOC103648195 or LOC103644552 or LOC103648197 or LOC103644552

69. Hydroxymethylbilane hydro-lyase(cyclizing)
   Hydroxymethylbilane -> H2O + Uroporphyrinogen Iii  ( Mesophyll plastid)
   Genes: LOC100278507 or LOC100192907 or LOC100278507 or AC209626.2_FGP013 or LOC100192907 or AC209626.2_FGP013

70. S-adenosyl-L-methionine uroporphyrin-III C-methyltransferase
   2 S-Adenosyl-L-Methionine + Uroporphyrinogen Iii -> 2 Adenosyl-Homo-Cys + Dihydrosirohydrochlorin  ( Mesophyll plastid)
   Genes: LOC542745

71. S-Adenosyl-L-methionine uroporphyrin-III C-methyltransferase
   NAD + Dihydrosirohydrochlorin -> NADH + H+ + Sirohydrochlorin  ( Mesophyll plastid)

72. S-Adenosyl-L-methionine uroporphyrin-III C-methyltransferase
   Fe+2 + Sirohydrochlorin -> 2 H+ + Siroheme  ( Mesophyll plastid)

73. Uroporphyrinogen-III carboxy-lyase
   Uroporphyrinogen Iii -> 4 CO2 + Coproporphyrinogen Iii  ( Mesophyll plastid)
   Genes: GRMZM2G377609

74. Coproporphyrinogen oxygen oxidoreductase(decarboxylating)
   Oxygen + Coproporphyrinogen Iii -> 2 H2O + 2 CO2 + Protoporphyrinogen  ( Mesophyll plastid)
   Genes: LOC110599587

75. coproporphyrinogen-III S-adenosyl-L-methionine oxidoreductase(decarboxylating)
   2 S-Adenosyl-L-Methionine + Coproporphyrinogen Iii -> 2 CO2 + 2 L-Methionine + 2 5'-Deoxyadenosine + Protoporphyrinogen  ( Mesophyll plastid)
   Genes: LOC100285830

76. (S)-4-Amino-5-oxopentanoate 4,5-aminomutase
   (S)-4-Amino-5-Oxopentanoate -> 5-Amino-Levulinate  ( Bundle sheath plastid)
   Genes: LOC100193482

77. (S)-4-Amino-5-oxopentanoate 4,5-aminomutase
   (S)-4-Amino-5-Oxopentanoate -> 5-Amino-Levulinate  ( Mesophyll plastid)
   Genes: LOC100193482

78. L-glutamate-semialdehyde  NADP+ oxidoreductase(L-glutamyl-tRNA(Glu)-forming)
   H+ + NADPH + L-Glutamyl-tRNA(Glu) -> NADP + (S)-4-Amino-5-Oxopentanoate + Glt-tRNAs  ( Bundle sheath plastid)
   Genes: LOC100191548 or LOC103626130

79. L-glutamate tRNA(Glu) ligase (AMP-forming)
   ATP + Glt + Glt-tRNAs -> Diphosphate + AMP + L-Glutamyl-tRNA(Glu)  ( Bundle sheath plastid)
   Genes: LOC100281059 or LOC100383320 or AC234196.1_FG004 or LOC100285944 or LOC100383787 or AC233922.1_FGP004 or LOC100280365

80. L-glutamate-semialdehyde  NADP+ oxidoreductase(L-glutamyl-tRNA(Glu)-forming)
   H+ + NADPH + L-Glutamyl-tRNA(Glu) -> NADP + (S)-4-Amino-5-Oxopentanoate + Glt-tRNAs  ( Mesophyll plastid)
   Genes: LOC100191548 or LOC103626130

81. L-glutamate tRNA(Glu) ligase (AMP-forming)
   ATP + Glt + Glt-tRNAs -> Diphosphate + AMP + L-Glutamyl-tRNA(Glu)  ( Mesophyll plastid)
   Genes: LOC100281059 or LOC100383320 or AC234196.1_FG004 or LOC100285944 or LOC100383787 or AC233922.1_FGP004 or LOC100280365

Genes: GRMZM2G397247, LOC542553, LOC100191140, LOC100275554, LOC100286332, LOC103633384, LOC100280106, cf1, ahh1, LOC100382854, LOC100285456, LOC100284619, LOC103648899, LOC103648195, LOC103648197, LOC103644552, LOC100216845, LOC100193482, LOC100278507, LOC100192907, AC209626.2_FGP013, LOC542745, GRMZM2G377609, LOC110599587, LOC542554, LOC541866, LOC542164, LOC103638679, LOC100193737, LOC100192807, LOC100381341, pcr1, LOC103631716, LOC100283531, LOC100382191, LOC100191548, LOC103626130, LOC103627408, LOC100273426, LOC100192850, GRMZM2G025031, GRMZM2G046468, LOC103649218, LOC542606, LOC100281059, LOC100383320, AC234196.1_FG004, LOC100285944, LOC100383787, AC233922.1_FGP004, LOC100280365, LOC103632406, LOC100191887, LOC103650025, LOC100281890, LOC100274372, LOC100285830, LOC100274057, LOC100274228, LOC100284976, LOC100281213, LOC100272914, LOC100280491, LOC100281115

Subsystem: Porphyrin and chlorophyll metabolism